iRC1080 (opencobra/m_model_collection): Riboflavin metabolism
Organism: an organism or community that the file does not name
8 reactions and 6 genes.
The model file names no subsystems; reactions are grouped by the subsystem or pathway that their identifiers have in BiGG, VMH, KEGG or MetaCyc, so a group may be only a fragment of its pathway.

1. dimethylbenzimidazole-riboflavin conversion
   H2O + 5,6-Dimethylbenzimidazole + 3 O2 + Nicotinate D-ribonucleotide + Ammonium <=> Phosphate + 5 H+ + 3 Formate + Riboflavin  (cytosol)

2. GTP 7,8-8,9-dihydrolase (diphosphate-forming)
   3 H2O + GTP => 2 H+ + Diphosphate + 2,5-Diamino-6-hydroxy-4-(5'-phosphoribosylamino)-pyrimidine + Formate  (chloroplast)
   Genes: CRv4_Au5.s14.g5468.t1 or CRv4_Au5.s9.g15352.t1

3. 2,5-Diamino-6-hydroxy-4-(5-phosphoribosylamino)-pyrimidine 2-aminohydrolase
   H2O + 2,5-Diamino-6-hydroxy-4-(5'-phosphoribosylamino)-pyrimidine => Ammonium + 5-Amino-6-(5'-phosphoribosylamino)uracil  (chloroplast)
   Genes: CRv4_Au5.s12.g4183.t1

4. 5-amino-6-(5-phosphoribitylamino)uracil:NADP+ 1'-oxidoreductase, EC 1.1.1.193
   H+ + NADPH + 5-Amino-6-(5'-phosphoribosylamino)uracil => 5-Amino-6-(5'-phosphoribitylamino)uracil + NADP+  (chloroplast)
   Genes: CRv4_Au5.s17.g7623.t1

5. 5-Amino-6-(1-D-ribitylamino)uracil synthase, EC 3.1.3.-, 3.1.3.104
   H2O + 5-Amino-6-(5'-phosphoribitylamino)uracil => Phosphate + 4-(1-D-Ribitylamino)-5-aminouracil  (chloroplast)

6. 6,7-Dimethyl-8-(1-D-ribityl)lumazine:6,7-dimethyl-8-(1-D-ribityl) lumazine 2,3-butanediyltransferase, EC 2.5.1.78, 2.5.1.9
   3,4-dihydroxy-2-butanone 4-phosphate + 4-(1-D-Ribitylamino)-5-aminouracil => H+ + Phosphate + 2 H2O + 6,7-Dimethyl-8-(1-D-ribityl)lumazine  (chloroplast)
   Genes: CRv4_Au5.s2.g8580.t1

7. riboflavin synthase, EC 2.5.1.9
   H+ + 2 6,7-Dimethyl-8-(1-D-ribityl)lumazine => 4-(1-D-Ribitylamino)-5-aminouracil + Riboflavin  (chloroplast)
   Genes: CRv4_Au5.s6.g13328.t1

8. D-ribulose 5-phosphate formate-lyase
   alpha-D-Ribose 5-phosphate => H+ + 3,4-dihydroxy-2-butanone 4-phosphate + Formate  (chloroplast)
   Genes: CRv4_Au5.s14.g5468.t1